One subsystem of test (samseaver/omic_amn_mm), a genome-scale metabolic model of Arabidopsis thaliana: 24 reactions and 22 genes.
The model file names no subsystems; reactions are grouped by the subsystem or pathway that their identifiers have in BiGG, VMH, KEGG or MetaCyc, so a group may be only a fragment of its pathway.

1. Glycine:2-oxoglutarate aminotransferase, EC 2.6.1.4, 2.6.1.44
   2-Oxoglutarate + Glycine -> L-Glutamate + Glyoxalate  (stroma)
   Genes: AOAT2 or GGT1 or AGT or AOAT2 or GGT1

2. Glycine:2-oxoglutarate aminotransferase, EC 2.6.1.4, 2.6.1.44
   L-Glutamate + Glyoxalate -> 2-Oxoglutarate + Glycine  (stroma)

3. 3-Phosphoserine:2-oxoglutarate aminotransferase, EC 2.6.1.52
   2-Oxoglutarate + phosphoserine -> L-Glutamate + 3-Phosphonooxypyruvate  (stroma)
   Genes: PSAT or AT2G17630

4. 3-Phosphoserine:2-oxoglutarate aminotransferase, EC 2.6.1.52
   L-Glutamate + 3-Phosphonooxypyruvate -> 2-Oxoglutarate + phosphoserine  (stroma)

5. L-O-Phosphoserine phosphohydrolase, EC 3.1.3.3
   H2O + phosphoserine -> Phosphate + L-Serine  (stroma)
   Genes: PSP

6. 5,10-Methylenetetrahydrofolate:glycine hydroxymethyltransferase, EC 2.1.2.1
   L-Serine + Tetrahydrofolate -> H2O + Glycine + 5-10-Methylenetetrahydrofolate  (stroma)

7. 5,10-Methylenetetrahydrofolate:glycine hydroxymethyltransferase, EC 2.1.2.1
   H2O + Glycine + 5-10-Methylenetetrahydrofolate -> L-Serine + Tetrahydrofolate  (stroma)
   Genes: SHM1 or SHM3 or SHM7

8. 3-Phospho-D-glycerate:NAD+ 2-oxidoreductase, EC 1.1.1.95
   NADH + H+ + 3-Phosphonooxypyruvate -> NAD + 3-Phosphoglycerate  (stroma)

9. 3-Phospho-D-glycerate:NAD+ 2-oxidoreductase, EC 1.1.1.95
   NAD + 3-Phosphoglycerate -> NADH + H+ + 3-Phosphonooxypyruvate  (stroma)
   Genes: PGDH

10. ATP:(R)-glycerate 3-phosphotransferase, EC 2.7.1.31
   ADP + H+ + 3-Phosphoglycerate -> ATP + Glycerate  (stroma)

11. D-Glycerate:NADP+ 2-oxidoreductase, EC 1.1.1.26, 1.1.1.29, 1.1.1.81
   NAD + Glycerate -> NADH + H+ + Hydroxypyruvate  (stroma)
   Genes: HPR

12. D-Glycerate:NADP+ 2-oxidoreductase, EC 1.1.1.26, 1.1.1.29, 1.1.1.81
   NADH + H+ + Hydroxypyruvate -> NAD + Glycerate  (stroma)

13. ATP:(R)-glycerate 3-phosphotransferase, EC 2.7.1.31
   ATP + Glycerate -> ADP + H+ + 3-Phosphoglycerate  (stroma)
   Genes: AT1G80380

14. ATP:L-aspartate 4-phosphotransferase, EC 2.7.2.4
   ATP + L-Aspartate -> ADP + 4-Phospho-L-aspartate  (stroma)
   Genes: CARAB-AK-LYS or AK3 or AK-HSDH II or AK-LYS1 or AK-HSDH I

15. ATP:L-aspartate 4-phosphotransferase, EC 2.7.2.4
   ADP + 4-Phospho-L-aspartate -> ATP + L-Aspartate  (stroma)

16. L-Aspartate-4-semialdehyde:NADP+ oxidoreductase (phosphorylating), EC 1.2.1.11
   NADPH + H+ + 4-Phospho-L-aspartate -> NADP + Phosphate + L-Aspartate4-semialdehyde  (stroma)

17. L-Aspartate-4-semialdehyde:NADP+ oxidoreductase (phosphorylating), EC 1.2.1.11
   NADP + Phosphate + L-Aspartate4-semialdehyde -> NADPH + H+ + 4-Phospho-L-aspartate  (stroma)
   Genes: AT1G14810

18. L-Homoserine:NAD+ oxidoreductase, EC 1.1.1.3
   NADH + H+ + L-Aspartate4-semialdehyde -> NAD + L-Homoserine  (stroma)

19. L-Homoserine:NAD+ oxidoreductase, EC 1.1.1.3
   NAD + L-Homoserine -> NADH + H+ + L-Aspartate4-semialdehyde  (stroma)
   Genes: AK-HSDH I or AK-HSDH II

20. L-Homoserine:NADP+ oxidoreductase, EC 1.1.1.3
   NADPH + H+ + L-Aspartate4-semialdehyde -> NADP + L-Homoserine  (stroma)

21. L-Homoserine:NADP+ oxidoreductase, EC 1.1.1.3
   NADP + L-Homoserine -> NADPH + H+ + L-Aspartate4-semialdehyde  (stroma)
   Genes: AK-HSDH I or AK-HSDH II

22. ATP:L-homoserine O-phosphotransferase, EC 2.7.1.39
   ATP + L-Homoserine -> ADP + H+ + O-Phospho-L-homoserine  (stroma)
   Genes: HSK

23. O-Phospho-L-homoserine phospho-lyase (adding water), EC 4.2.3.1, 4.2.99.2
   H2O + O-Phospho-L-homoserine -> Phosphate + L-Threonine  (stroma)
   Genes: MTO2 or AT1G72810

24. L-threonine ammonia-lyase, EC 4.3.1.19
   L-Threonine -> NH3 + 2-Oxobutyrate  (stroma)
   Genes: OMR1

Genes: AOAT2, GGT1, AGT, CARAB-AK-LYS, AK3, AK-HSDH II, AK-LYS1, AK-HSDH I, PSP, SHM1, SHM3, SHM7, OMR1, HPR, MTO2, AT1G72810, PGDH, AT1G80380, AT1G14810, PSAT, AT2G17630, HSK

Subsystem: Glycine, serine and threonine metabolism